One subsystem of Generated by homology with MetaCyc database (JunGeng/Microbiota-D3), a genome-scale metabolic model of Methanobrevibacter smithii ATCC 35061: 4 reactions and 12 genes.

reaction | equation | compartment | EC | gene rule | PMID
2-oxoglutarate synthase;2-oxoglutarate:acceptor oxidoreductase;2-oxoglutarate:ferredoxin oxidoreductase | 2-oxoglutarate + CoA + 2 Oxidized-ferredoxins <=> CO2 + H+ + 2 Reduced-ferredoxins + succinyl-CoA | system | 1.2.7.3 | MSM_RS04670 [WP_004033007.1] or MSM_RS01630 [WP_004034534.1] or MSM_RS01635 [WP_004034536.1] or WP_004035688.1 or MSM_RS04665 [WP_011954179.1] | -
pyruvate synthase;pyruvate:ferredoxin oxidoreductase;pyruvate ferredoxin oxidoreductase;pyruvate-ferredoxin oxidoreductase | CoA + 2 Oxidized-ferredoxins + pyruvate <=> acetyl-CoA + CO2 + H+ + 2 Reduced-ferredoxins | system | 1.2.7.1 | MSM_RS02785 [WP_004032310.1] or porD [WP_004032311.1] or porB [WP_004032314.1] or porA [WP_004036607.1] | -
succinyl-CoA synthetase (ADP-forming);succinate-CoA ligase;Succinyl-CoA ligase;succinyl-CoA ligase | ATP + CoA + succinate <=> ADP + phosphate + succinyl-CoA | system | 6.2.1.5 | sucD [WP_004034866.1] or sucC [WP_011954177.1] | -
phosphoenolpyruvate synthetase;pyruvate, water dikinase | ATP + pyruvate + H2O <=> AMP + phosphoenolpyruvate + 2 H+ + phosphate | system | 2.7.9.2 | ppsA [WP_011954215.1] | -

Subsystem: reductive TCA cycle I